# Monobactam biosynthesis - Streptomyces sp. JH002
KEGG pathway strj00261
Organism: Streptomyces sp. JH002 (Prokaryotes > Bacteria > Actinomycetota > Streptomyces)
Projected from a reference pathway through KEGG orthologs, so not all of it need apply to this organism.
Class: Metabolism > Biosynthesis of other secondary metabolites

Reactions
  L-4-Hydroxyphenylglycine + L-Arginine + L-Serine => Nocardicin G. 5 ATP + 3 L-4-Hydroxyphenylglycine + L-Arginine + L-Serine + H2O <=> 5 AMP + 5 Diphosphate + Nocardicin G + L-4-Hydroxyphenylglycyl-L-arginine (R10880). Catalysed by MbtH protein: H7827_01180, H7827_01330, H7827_01910.
  L-Aspartate => 4-Phospho-L-aspartate. ATP + L-Aspartate <=> ADP + 4-Phospho-L-aspartate (R00480, EC 2.7.2.4). Catalysed by aspartate kinase: H7827_15755.
  Sulfate => Adenylyl sulfate. ATP + Sulfate <=> Diphosphate + Adenylyl sulfate (R00529, EC 2.7.7.4). Catalysed by sulfate adenylyltransferase subunit 1: H7827_04510; sulfate adenylyltransferase subunit 2: cysD (H7827_04505).
  Pyruvate + L-Aspartate 4-semialdehyde => (2S,4S)-4-Hydroxy-2,3,4,5-tetrahydrodipicolinate. L-Aspartate 4-semialdehyde + Pyruvate <=> (2S,4S)-4-Hydroxy-2,3,4,5-tetrahydrodipicolinate + H2O (R10147, EC 4.3.3.7). Catalysed by 4-hydroxy-tetrahydrodipicolinate synthase: dapA (H7827_05480), dapA (H7827_24350), H7827_24385.
  (2S,4S)-4-Hydroxy-2,3,4,5-tetrahydrodipicolinate => 2,3,4,5-Tetrahydrodipicolinate. 2,3,4,5-Tetrahydrodipicolinate + NAD+ + H2O <=> (2S,4S)-4-Hydroxy-2,3,4,5-tetrahydrodipicolinate + NADH + H+ (R04198, EC 1.17.1.8). Catalysed by 4-hydroxy-tetrahydrodipicolinate reductase: dapB (H7827_05510).
  (2S,4S)-4-Hydroxy-2,3,4,5-tetrahydrodipicolinate => 2,3,4,5-Tetrahydrodipicolinate. 2,3,4,5-Tetrahydrodipicolinate + NADP+ + H2O <=> (2S,4S)-4-Hydroxy-2,3,4,5-tetrahydrodipicolinate + NADPH + H+ (R04199, EC 1.17.1.8). Catalysed by 4-hydroxy-tetrahydrodipicolinate reductase: dapB.
  L-Tyrosine + 4-Hydroxyphenylglyoxylate => L-4-Hydroxyphenylglycine + 3-(4-Hydroxyphenyl)pyruvate. 4-Hydroxyphenylglyoxylate + L-Tyrosine <=> L-4-Hydroxyphenylglycine + 3-(4-Hydroxyphenyl)pyruvate (R06626, EC 2.6.1.103). Catalysed by (S)-3,5-dihydroxyphenylglycine transaminase: H7827_04170.

Other genes on the map
  H7827_25000: aspartate-semialdehyde dehydrogenase [K00133; EC 1.2.1.11]
